Fatty acid biosynthesis in Prochlorococcus marinus (strain MIT 9515)
Subsystem of Path2Models BMID000000142030, a genome-scale metabolic model of Prochlorococcus marinus (strain MIT 9515). It holds 44 reactions and 13 genes.
The model assigns no subsystems; reactions are grouped by the KEGG pathway of their KEGG reaction, so a group may be only a fragment of its pathway. Arrows are two-way because the pipeline did not curate directions.

1. R07765 (MNXR1839_i), EC 1.3.1.93
   H(+) + NADH(2-) + (2E)-Octadecenoyl-[acp] <-> Octadecanoyl-[acyl-carrier protein] + NAD(+)  (intracellular)
   Genes: fabI [P9515_03151]
   KEGG R07765

2. Acyl-[acyl-carrier-protein],hydrogen-donor:oxygen oxidoreductase (MNXR59480_i), EC 1.14.19.2
   Oleoyl-[acyl-carrier protein] + 2 H2O + an oxidized electron acceptor <-> Octadecanoyl-[acyl-carrier protein] + AH2 + dioxygen  (intracellular)
   Genes: P9515_RS08945 [P9515_18621]
   KEGG R03370

3. Hexadecanoyl-[acyl-carrier protein]:malonyl-CoA C-acyltransferase(decarboxylating, oxoacyl- and enoyl-reducing) (MNXR1835_i), EC 1.3.1.9, 2.3.1.86
   H(+) + NADH(2-) + trans-Hexadec-2-enoyl-[acp] <-> NAD(+) + palmitoyl-[acyl-carrier protein]  (intracellular)
   Genes: fabI [P9515_03151]
   KEGG R04969

4. R07762 (MNXR36453_i), EC 2.3.1.179, 2.3.1.199, 2.3.1.41
   CO(2) + 3-Oxostearoyl-[acp] + holo-[acyl-carrier protein] <-> carboxyacetyl-[acyl-carrier protein] + palmitoyl-[acyl-carrier protein]  (intracellular)
   Genes: fabF [P9515_17971]
   KEGG R07762

5. Hexadecanoyl-[acyl-carrier protein:malonyl-CoA C-acyltransferase(decarboxylating, oxoacyl- and enoyl-reducing and thioester-hydrolysing) (MNXR1836_i), EC 1.3.1.10, 2.3.1.85
   H(+) + trans-Hexadec-2-enoyl-[acp] + NADPH <-> NADP(+) + palmitoyl-[acyl-carrier protein]  (intracellular)
   Genes: fabI [P9515_03151]
   KEGG R04970

6. R07763 (MNXR192_i), EC 1.1.1.100
   H(+) + 3-Oxostearoyl-[acp] + NADPH <-> 3-Hydroxyoctadecanoyl-[acp] + NADP(+)  (intracellular)
   Genes: P9515_RS02085 [P9515_04211] or fabG [P9515_05161]
   KEGG R07763

7. R07764 (MNXR148_i), EC 4.2.1.134
   H2O + (2E)-Octadecenoyl-[acp] <-> 3-Hydroxyoctadecanoyl-[acp]  (intracellular)
   Genes: fabZ [P9515_14971]
   KEGG R07764

8. (3R)-3-Hydroxypalmitoyl-[acyl-carrier-protein]:NADP+ oxidoreductase (MNXR190_i), EC 1.1.1.100, 2.3.1.85, 2.3.1.86
   H(+) + 3-oxopalmitoyl-[acyl-carrier protein] + NADPH <-> (3R)-3-Hydroxypalmitoyl-[acyl-carrier protein] + NADP(+)  (intracellular)
   Genes: P9515_RS02085 [P9515_04211] or fabG [P9515_05161]
   KEGG R04543

9. (3R)-3-Hydroxypalmitoyl-[acyl-carrier-protein] hydro-lyase (MNXR146_i), EC 2.3.1.85, 2.3.1.86, 4.2.1.59, 4.2.1.61
   H2O + trans-Hexadec-2-enoyl-[acp] <-> (3R)-3-Hydroxypalmitoyl-[acyl-carrier protein]  (intracellular)
   Genes: fabZ [P9515_14971]
   KEGG R04544

10. (3R)-3-Hydroxytetradecanoyl-[acyl-carrier-protein]:NADP+ oxidoreductase (MNXR188_i), EC 1.1.1.100, 2.3.1.85, 2.3.1.86
   H(+) + 3-Oxotetradecanoyl-[acp] + NADPH <-> (3R)-3-Hydroxytetradecanoyl-[acyl-carrier protein] + NADP(+)  (intracellular)
   Genes: P9515_RS02085 [P9515_04211] or fabG [P9515_05161]
   KEGG R04566

11. (3R)-3-Hydroxypalmitoyl-[acyl-carrier-protein] hydro-lyase (MNXR144_i), EC 2.3.1.85, 2.3.1.86, 4.2.1.59, 4.2.1.61
   H2O + trans-Tetradec-2-enoyl-[acp] <-> (3R)-3-Hydroxytetradecanoyl-[acyl-carrier protein]  (intracellular)
   Genes: fabZ [P9515_14971]
   KEGG R04568

12. (3R)-3-Hydroxydodecanoyl-[acyl-carrier-protein]:NADP+ oxidoreductase (MNXR186_i), EC 1.1.1.100, 2.3.1.85, 2.3.1.86
   H(+) + 3-Oxododecanoyl-[acp] + NADPH <-> (R)-3-Hydroxydodecanoyl-[acp] + NADP(+)  (intracellular)
   Genes: P9515_RS02085 [P9515_04211] or fabG [P9515_05161]
   KEGG R04964

13. (3R)-3-Hydroxybutanoyl-[acyl-carrier-protein] hydro-lyase (MNXR142_i), EC 2.3.1.85, 2.3.1.86, 4.2.1.58, 4.2.1.59, 4.2.1.60, 4.2.1.61
   H2O + trans-Dodec-2-enoyl-[acp] <-> (R)-3-Hydroxydodecanoyl-[acp]  (intracellular)
   Genes: fabZ [P9515_14971]
   KEGG R04965

14. (3R)-3-Hydroxydecanoyl-[acyl-carrier-protein]:NADP+ oxidoreductase (MNXR185_i), EC 1.1.1.100, 2.3.1.85, 2.3.1.86
   H(+) + 3-Oxodecanoyl-[acp] + NADPH <-> (3R)-3-Hydroxydecanoyl-[acyl-carrier protein] + NADP(+)  (intracellular)
   Genes: P9515_RS02085 [P9515_04211] or fabG [P9515_05161]
   KEGG R04534

15. (3R)-3-Hydroxybutanoyl-[acyl-carrier-protein] hydro-lyase (MNXR141_i), EC 2.3.1.85, 2.3.1.86, 4.2.1.58, 4.2.1.59, 4.2.1.60, 4.2.1.61
   H2O + trans-Dec-2-enoyl-[acp] <-> (3R)-3-Hydroxydecanoyl-[acyl-carrier protein]  (intracellular)
   Genes: fabZ [P9515_14971]
   KEGG R04535

16. (3R)-3-Hydroxyoctanoyl-[acyl-carrier-protein]:NADP+ oxidoreductase (MNXR196_i), EC 1.1.1.100, 2.3.1.85, 2.3.1.86
   H(+) + 3-Oxooctanoyl-[acp] + NADPH <-> (3R)-3-Hydroxyoctanoyl-[acyl-carrier protein] + NADP(+)  (intracellular)
   Genes: P9515_RS02085 [P9515_04211] or fabG [P9515_05161]
   KEGG R04536

17. (3R)-3-Hydroxybutanoyl-[acyl-carrier-protein] hydro-lyase (MNXR152_i), EC 2.3.1.85, 2.3.1.86, 4.2.1.58, 4.2.1.59, 4.2.1.61
   H2O + trans-Oct-2-enoyl-[acp] <-> (3R)-3-Hydroxyoctanoyl-[acyl-carrier protein]  (intracellular)
   Genes: fabZ [P9515_14971]
   KEGG R04537

18. (3R)-3-Hydroxyhexanoyl-[acyl-carrier-protein]:NADP+ oxidoreductase (MNXR195_i), EC 1.1.1.100, 2.3.1.85, 2.3.1.86
   H(+) + 3-Oxohexanoyl-[acp] + NADPH <-> (R)-3-Hydroxyhexanoyl-[acp] + NADP(+)  (intracellular)
   Genes: P9515_RS02085 [P9515_04211] or fabG [P9515_05161]
   KEGG R04953

19. (3R)-3-Hydroxybutanoyl-[acyl-carrier-protein] hydro-lyase (MNXR151_i), EC 2.3.1.85, 2.3.1.86, 4.2.1.58, 4.2.1.59
   H2O + trans-Hex-2-enoyl-[acp] <-> (R)-3-Hydroxyhexanoyl-[acp]  (intracellular)
   Genes: fabZ [P9515_14971]
   KEGG R04954

20. (3R)-3-Hydroxybutanoyl-[acyl-carrier protein]:NADP+ oxidoreductase (MNXR15709_i), EC 1.1.1.100, 2.3.1.85, 2.3.1.86
   H(+) + acetoacetyl-[acyl-carrier protein] + NADPH <-> NADP(+) + (3R)-3-Hydroxybutanoyl-[acyl-carrier protein]  (intracellular)
   Genes: P9515_RS02085 [P9515_04211] or fabG [P9515_05161]
   KEGG R04533

21. (3R)-3-Hydroxybutanoyl-[acyl-carrier-protein] hydro-lyase (MNXR7646_i), EC 4.2.1.58, 4.2.1.59
   H2O + But-2-enoyl-[acyl-carrier protein] <-> (3R)-3-Hydroxybutanoyl-[acyl-carrier protein]  (intracellular)
   Genes: fabZ [P9515_14971]
   KEGG R04428

22. Tetradecanoyl-[acyl-carrier protein]:malonyl-CoA C-acyltransferase(decarboxylating, oxoacyl- and enoyl-reducing and thioester-hydrolysing) (MNXR1832_i), EC 1.3.1.10, 2.3.1.85
   H(+) + trans-Tetradec-2-enoyl-[acp] + NADPH <-> NADP(+) + myristoyl-[acyl-carrier protein]  (intracellular)
   Genes: fabI [P9515_03151]
   KEGG R04967

23. Tetradecanoyl-[acyl-carrier protein]:malonyl-[acyl-carrier-protein] C-acyltransferase (decarboxylating) (MNXR36129_i), EC 2.3.1.179, 2.3.1.180, 2.3.1.41, 2.3.1.85, 2.3.1.86
   CO(2) + 3-oxopalmitoyl-[acyl-carrier protein] + holo-[acyl-carrier protein] <-> carboxyacetyl-[acyl-carrier protein] + myristoyl-[acyl-carrier protein]  (intracellular)
   Genes: fabF [P9515_17971]
   KEGG R04968

24. Acyl-[acyl-carrier-protein]:malonyl-[acyl-carrier-protein] C-acyltransferase (decarboxylating) (MNXR36022_i), EC 2.3.1.179, 2.3.1.180, 2.3.1.41, 2.3.1.85, 2.3.1.86
   acetyl-[acyl-carrier protein] + carboxyacetyl-[acyl-carrier protein] <-> acetoacetyl-[acyl-carrier protein] + CO(2) + holo-[acyl-carrier protein]  (intracellular)
   Genes: P9515_RS00800 [P9515_01641] or fabF [P9515_17971]
   KEGG R04355

25. acetyl-CoA:[acyl-carrier-protein] S-acetyltransferase (MNXR35617_i), EC 2.3.1.179, 2.3.1.180, 2.3.1.38, 2.3.1.41, 2.3.1.85, 2.3.1.86
   CoA + acetyl-[acyl-carrier protein] <-> acetyl-CoA(4-) + holo-[acyl-carrier protein]  (intracellular)
   Genes: P9515_RS00800 [P9515_01641]
   KEGG R01624

26. dodecanoyl-[acyl-carrier-protein]:malonyl-[acyl-carrier-protein] C-acyltransferase (decarboxylating) (MNXR54913_i), EC 2.3.1.179, 2.3.1.180, 2.3.1.41, 2.3.1.85, 2.3.1.86
   CO(2) + 3-Oxotetradecanoyl-[acp] + holo-[acyl-carrier protein] <-> carboxyacetyl-[acyl-carrier protein] + a dodecanoyl-[acp]  (intracellular)
   Genes: fabF [P9515_17971]
   KEGG R04726

27. Dodecanoyl-[acyl-carrier protein]:malonyl-CoA C-acyltransferase(decarboxylating, oxoacyl- and enoyl-reducing) (MNXR55308_i), EC 1.3.1.9, 2.3.1.86
   H(+) + NADH(2-) + trans-Dodec-2-enoyl-[acp] <-> a dodecanoyl-[acp] + NAD(+)  (intracellular)
   Genes: fabI [P9515_03151]
   KEGG R04724

28. Dodecanoyl-[acyl-carrier protein]: malonyl-CoA C-acyltransferase(decarboxylating, oxoacyl- and enoyl-reducing and thioester-hydrolysing) (MNXR55309_i), EC 1.3.1.10, 2.3.1.85
   H(+) + trans-Dodec-2-enoyl-[acp] + NADPH <-> NADP(+) + a dodecanoyl-[acp]  (intracellular)
   Genes: fabI [P9515_03151]
   KEGG R04725

29. Decanoyl-[acyl-carrier protein]:malonyl-CoA C-acyltransferase(decarboxylating, oxoacyl- and enoyl-reducing and thioester-hydrolysing) (MNXR1826_i), EC 1.3.1.10, 2.3.1.85
   H(+) + trans-Dec-2-enoyl-[acp] + NADPH <-> decanoyl-[acyl-carrier protein] + NADP(+)  (intracellular)
   Genes: fabI [P9515_03151]
   KEGG R04962

30. Decanoyl-[acyl-carrier protein]:malonyl-[acyl-carrier-protein] C-acyltransferase (decarboxylating) (MNXR36128_i), EC 2.3.1.179, 2.3.1.180, 2.3.1.41, 2.3.1.85, 2.3.1.86
   CO(2) + 3-Oxododecanoyl-[acp] + holo-[acyl-carrier protein] <-> decanoyl-[acyl-carrier protein] + carboxyacetyl-[acyl-carrier protein]  (intracellular)
   Genes: fabF [P9515_17971]
   KEGG R04963

31. Decanoyl-[acyl-carrier protein]:malonyl-CoA C-acyltransferase(decarboxylating, oxoacyl- and enoyl-reducing) (MNXR1825_i), EC 1.3.1.9, 2.3.1.86
   H(+) + NADH(2-) + trans-Dec-2-enoyl-[acp] <-> decanoyl-[acyl-carrier protein] + NAD(+)  (intracellular)
   Genes: fabI [P9515_03151]
   KEGG R04961

32. Tetradecanoyl-[acyl-carrier protein]:malonyl-CoA C-acyltransferase(decarboxylating, oxoacyl- and enoyl-reducing) (MNXR1831_i), EC 1.3.1.9, 2.3.1.86
   H(+) + NADH(2-) + trans-Tetradec-2-enoyl-[acp] <-> myristoyl-[acyl-carrier protein] + NAD(+)  (intracellular)
   Genes: fabI [P9515_03151]
   KEGG R04966

33. Octanoyl-[acyl-carrier protein]:malonyl-CoA C-acyltransferase(decarboxylating, oxoacyl- and enoyl-reducing) (MNXR1847_i), EC 1.3.1.9, 2.3.1.86
   H(+) + NADH(2-) + trans-Oct-2-enoyl-[acp] <-> NAD(+) + octanoyl-[acyl-carrier protein]  (intracellular)
   Genes: fabI [P9515_03151]
   KEGG R04958

34. Hexanoyl-[acyl-carrier protein]:malonyl-CoA C-acyltransferase(decarboxylating, oxoacyl- and enoyl-reducing) (MNXR1845_i), EC 1.3.1.9, 2.3.1.86
   H(+) + NADH(2-) + trans-Hex-2-enoyl-[acp] <-> Hexanoyl-[acp] + NAD(+)  (intracellular)
   Genes: fabI [P9515_03151]
   KEGG R04955

35. hexanoyl-[acyl-carrier protein]:malonyl-[acyl-carrier-protein] C-acyltransferase (decarboxylating) (MNXR36126_i), EC 2.3.1.179, 2.3.1.180, 2.3.1.41, 2.3.1.85, 2.3.1.86
   CO(2) + 3-Oxooctanoyl-[acp] + holo-[acyl-carrier protein] <-> carboxyacetyl-[acyl-carrier protein] + Hexanoyl-[acp]  (intracellular)
   Genes: fabF [P9515_17971]
   KEGG R04957

36. Hexanoyl-[acyl-carrier protein]:oxoacyl- and enoyl-reducing and thioester-hydrolysing) (MNXR1846_i), EC 1.3.1.10, 2.3.1.85
   H(+) + trans-Hex-2-enoyl-[acp] + NADPH <-> Hexanoyl-[acp] + NADP(+)  (intracellular)
   Genes: fabI [P9515_03151]
   KEGG R04956

37. Octanoyl-[acyl-carrier protein]:malonyl-CoA C-acyltransferase(decarboxylating, oxoacyl- and enoyl-reducing and thioester-hydrolysing) (MNXR1848_i), EC 1.3.1.10, 2.3.1.85
   H(+) + trans-Oct-2-enoyl-[acp] + NADPH <-> NADP(+) + octanoyl-[acyl-carrier protein]  (intracellular)
   Genes: fabI [P9515_03151]
   KEGG R04959

38. Butyryl-[acyl-carrier protein]:malonyl-CoA C-acyltransferase(decarboxylating, oxoacyl- and enoyl-reducing and thioester-hydrolysing) (MNXR1844_i), EC 1.3.1.10
   H(+) + But-2-enoyl-[acyl-carrier protein] + NADPH <-> Butyryl-[acp] + NADP(+)  (intracellular)
   Genes: fabI [P9515_03151]
   KEGG R04430

39. butyryl-[acyl-carrier protein]:malonyl-[acyl-carrier-protein] C-acyltransferase (decarboxylating) (MNXR36125_i), EC 2.3.1.179, 2.3.1.180, 2.3.1.41, 2.3.1.85, 2.3.1.86
   CO(2) + 3-Oxohexanoyl-[acp] + holo-[acyl-carrier protein] <-> carboxyacetyl-[acyl-carrier protein] + Butyryl-[acp]  (intracellular)
   Genes: fabF [P9515_17971]
   KEGG R04952

40. Butyryl-[acyl-carrier protein]:malonyl-CoA C-acyltransferase(decarboxylating, oxoacyl- and enoyl-reducing) (MNXR1843_i), EC 1.3.1.9, 2.3.1.86
   H(+) + NADH(2-) + But-2-enoyl-[acyl-carrier protein] <-> Butyryl-[acp] + NAD(+)  (intracellular)
   Genes: fabI [P9515_03151]
   KEGG R04429

41. Octanoyl-[acyl-carrier protein]:malonyl-[acyl-carrier-protein] C-acyltransferase (decarboxylating) (MNXR36127_i), EC 2.3.1.179, 2.3.1.180, 2.3.1.41, 2.3.1.85, 2.3.1.86
   CO(2) + 3-Oxodecanoyl-[acp] + holo-[acyl-carrier protein] <-> carboxyacetyl-[acyl-carrier protein] + octanoyl-[acyl-carrier protein]  (intracellular)
   Genes: fabF [P9515_17971]
   KEGG R04960

42. Malonyl-CoA:[acyl-carrier-protein] S-malonyltransferase (MNXR35619_i), EC 2.3.1.0, 2.3.1.39, 2.3.1.85, 2.3.1.86
   CoA + carboxyacetyl-[acyl-carrier protein] <-> malonyl-CoA(5-) + holo-[acyl-carrier protein]  (intracellular)
   Genes: fabD [P9515_01651]
   KEGG R01626

43. Acetyl-CoA:carbon-dioxide ligase (ADP-forming) (MNXR358_i), EC 6.4.1.2
   H(+) + malonyl-CoA(5-) + ADP + phosphate <-> acetyl-CoA(4-) + ATP + bicarbonate  (intracellular)
   Genes: accB [P9515_00261] or accC [P9515_00691] or P9515_RS02965 [P9515_05981] or accD [P9515_07971]
   KEGG R00742

44. Palmitate:CoA ligase (AMP-forming) (MNXR2003_i), EC 6.2.1.12, 6.2.1.3
   diphosphate(3-) + AMP + palmitoyl-CoA <-> palmitate + CoA + ATP  (intracellular)
   Genes: P9515_RS02290 [P9515_04641]
   KEGG R01280

Genes: fabI, fabZ, fabF, P9515_RS02085, fabG, P9515_RS00800, fabD, accB, accC, P9515_RS02965, accD, P9515_RS08945, P9515_RS02290